# Epithelial cell signaling in Helicobacter pylori infection - Campylobacter fetus subsp. venerealis cfvi03/293
KEGG pathway cfv05120
Organism: Campylobacter fetus subsp. venerealis cfvi03/293 (Prokaryotes > Bacteria > Campylobacterota > Campylobacter)
Derived from the reference map by orthology, which does not show that the pathway is active here.
Class: Human Diseases > Infectious disease: bacterial

## Genes
- CFVI03293_1267: type IV secretion system protein VirB11 [K03196; EC 7.4.2.8]
- CFVI03293_B0027: type IV secretion system protein VirB11 [K03196; EC 7.4.2.8]
- CFVI03293_1006: collagenase-like peptidase, U32 family [K08303; EC 3.4.-.-]
